A KEGG organism pathway
Organism: Arthrobacter sp. PAMC 25486 (Prokaryotes > Bacteria > Actinomycetota > Arthrobacter)
The steps and any description are KEGG's general ones. This genome's genes are matched to them by orthology.

Reaction sequence 1 (genes listed for only part of it):
Step 1: Nitrate <=> Nitrite. Nitrite + Acceptor + H2O <=> Nitrate + Reduced acceptor (R00798, EC 1.7.99.-). Catalysed by nitrate reductase / nitrite oxidoreductase, alpha subunit: ART_2997; nitrate reductase / nitrite oxidoreductase, beta subunit: ART_2996; nitrate reductase gamma subunit: ART_2994.
Step 2: Nitrite => Nitric oxide. Nitric oxide + H2O + Ferricytochrome c <=> Nitrite + Ferrocytochrome c + H+ (R00783, EC 1.7.2.1). Catalysed by nitrite reductase (NO-forming): ART_2446, ART_2447. Alternatively: Nitric oxide + H2O + Oxidized azurin <=> Nitrite + Reduced azurin + H+ (R00785, EC 1.7.2.1). Catalysed by nitrite reductase (NO-forming): ART_2446, ART_2447.
Step 3: Nitric oxide => Nitrous oxide. Reaction R00294. No gene is listed for this step.
Step 4: Nitrous oxide => Nitrogen. Reaction R02804. No gene is listed for this step.

Further reactions:
- Nitrate => Nitrite. Nitrate + Hydroquinone <=> Nitrite + Quinone + H2O (R09497, EC 1.7.5.1). Catalysed by nitrate reductase / nitrite oxidoreductase, alpha subunit: ART_2997; nitrate reductase / nitrite oxidoreductase, beta subunit: ART_2996; nitrate reductase gamma subunit: ART_2994.
- Ammonia => L-Glutamine. ATP + L-Glutamate + Ammonia <=> ADP + Orthophosphate + L-Glutamine (R00253, EC 6.3.1.2). Catalysed by glutamine synthetase: ART_0138, ART_0205.
- L-Glutamate <=> Ammonia. L-Glutamate + NAD+ + H2O <=> 2-Oxoglutarate + Ammonia + NADH + H+ (R00243, EC 1.4.1.2). Catalysed by glutamate dehydrogenase: ART_1690.
- L-Glutamate <=> Ammonia. L-Glutamate + NADP+ + H2O <=> 2-Oxoglutarate + Ammonia + NADPH + H+ (R00248, EC 1.4.1.13, 1.4.1.4). Catalysed by glutamate dehydrogenase (NADP+): ART_3085; glutamate synthase (NADPH) large chain: ART_0300; glutamate synthase (NADPH) small chain: ART_0301.
- L-Glutamine => L-Glutamate. 2 L-Glutamate + NADP+ <=> L-Glutamine + 2-Oxoglutarate + NADPH + H+ (R00114, EC 1.4.1.13). Catalysed by glutamate synthase (NADPH) large chain: ART_0300; glutamate synthase (NADPH) small chain: ART_0301.
- CO2 => HCO3-. HCO3- + H+ <=> CO2 + H2O (R10092, EC 4.2.1.1). Catalysed by carbonic anhydrase: ART_3954.
- 2-Nitropropane => Nitrite. Ethylnitronate + Oxygen + Reduced FMN <=> Acetaldehyde + Nitrite + FMN + H2O (R00025, EC 1.13.12.16). Catalysed by nitronate monooxygenase: ART_1951.

Other genes on the map:
- ART_2993: nitrate/nitrite transporter [K02575]

This pathway is Nitrogen metabolism - Arthrobacter sp. PAMC 25486.
KEGG pathway arm00910
Class: Metabolism > Energy metabolism

The biological process of the nitrogen cycle is a complex interplay among different microorganisms catalyzing different reactions, where nitrogen is found in various oxidation states ranging from +5 in nitrate to -3 in ammonia. The core nitrogen cycle involves four reduction pathways and two oxidation pathways. Nitrogen fixation is the process of reducing atmospheric molecular nitrogen to ammonia, a biologically useful reduced form incorporated into amino acids and other vital compounds. The ability of fixing atmospheric nitrogen by the nitrogenase enzyme complex is present in restricted prokaryotes (diazotrophs). The other reduction pathways are assimilatory nitrate reduction and dissimilatory nitrate reduction both for conversion to ammonia, and denitrification. Denitrification is a respiration in which nitrate or nitrite is reduced as a terminal electron acceptor under low oxygen or anoxic conditions, producing gaseous nitrogen compounds (N2, NO and N2O) to the atmosphere. The two oxidation pathways are nitrification and anaerobic ammonium oxidation (anammox). Nitrification is the oxidation of ammonia (NH3) with oxygen into nitrite followed by the oxidation of nitrite into nitrate. The first step is performed by ammonia-oxidizing microorganisms (e.g., Nitrosomonas and Nitrosococcus) and the second step by nitrite-oxidizing microorganisms (e.g., Nitrobacter). Anammox is a biochemical process of oxidizing ammonium (NH4+) into dinitrogen gas (N2) using nitrite as an electron acceptor. It occurs in the anammoxosome, a membrane bound compartment inside the cytoplasm, of anammox bacteria (e.g., Planctomycetes).
